One subsystem of Published model iRC1080, a genome-scale metabolic model of an organism that the file does not name: 1 reaction and 1 gene.
The model file names no subsystems; reactions are grouped by the subsystem or pathway that their identifiers have in BiGG, VMH, KEGG or MetaCyc, so a group may be only a fragment of its pathway.

1. trans-2-enoyl-CoA reductase (18:0) (NADPH), EC 1.3.1, 1.3.1.38, 1.3.1.93
   H+ + NADPH + (2E)-Octadecenoyl-CoA -> NADP+ + Stearoyl-CoA (n-C18:0CoA)  (cytosol)
   Genes: CRv4_Au5.s14.g5362.t1 [CRv4_Au5_DOT_s14_DOT_g5362_DOT_t1]

Subsystem: Fatty acid synthesis